Glyoxylate and dicarboxylate metabolism in an organism or community that the file does not name
Subsystem of bin25.mdl (vicru93/Community-scale-metabolic-modelling-in-AD), a genome-scale metabolic model of an organism or community that the file does not name. It holds 8 reactions and 34 genes.
The model file names no subsystems; reactions are grouped by the subsystem or pathway that their identifiers have in BiGG, VMH, KEGG or MetaCyc, so a group may be only a fragment of its pathway.

reaction | equation | compartment | EC | gene rule | PMID
(3R)-3-Hydroxybutanoyl-CoA hydro-lyase | (R)-3-Hydroxybutanoyl-CoA ⇌ H2O + Crotonyl-CoA | cytosol | 4.2.1.55 | bin25_SPAdes_re-assembly_contigs.fa_assembly.RAST.CDS.369_mRNA and bin25_SPAdes_re-assembly_contigs.fa_assembly.RAST.CDS.1312 and bin25_SPAdes_re-assembly_contigs.fa_assembly.RAST.CDS.369 and bin25_SPAdes_re-assembly_contigs.fa_assembly.RAST.CDS.1312_mRNA and bin25_SPAdes_re-assembly_contigs.fa_assembly.RAST.CDS.1118 and bin25_SPAdes_re-assembly_contigs.fa_assembly.RAST.CDS.1118_mRNA and bin25_SPAdes_re-assembly_contigs.fa_assembly.RAST.CDS.2242_mRNA and bin25_SPAdes_re-assembly_contigs.fa_assembly.RAST.CDS.2518 and bin25_SPAdes_re-assembly_contigs.fa_assembly.RAST.CDS.1904_mRNA and bin25_SPAdes_re-assembly_contigs.fa_assembly.RAST.CDS.832_mRNA and bin25_SPAdes_re-assembly_contigs.fa_assembly.RAST.CDS.2242 and bin25_SPAdes_re-assembly_contigs.fa_assembly.RAST.CDS.2518_mRNA and bin25_SPAdes_re-assembly_contigs.fa_assembly.RAST.CDS.1904 and bin25_SPAdes_re-assembly_contigs.fa_assembly.RAST.CDS.832 | -
(R)-Glycerate:NAD+ oxidoreductase | NAD + Glycerate ⇌ NADH + H+ + Tartronate semialdehyde | cytosol | 1.1.1.60 | bin25_SPAdes_re-assembly_contigs.fa_assembly.RAST.CDS.1183_mRNA and bin25_SPAdes_re-assembly_contigs.fa_assembly.RAST.CDS.1183 | -
(R)-Glycerate:NADP+ oxidoreductase | NADP + Glycerate ⇌ NADPH + H+ + Tartronate semialdehyde | cytosol | 1.1.1.60 | bin25_SPAdes_re-assembly_contigs.fa_assembly.RAST.CDS.1183_mRNA and bin25_SPAdes_re-assembly_contigs.fa_assembly.RAST.CDS.1183 | -
(R,R)-tartrate hydro-lyase (oxaloacetate-forming) | Tartrate → H2O + Oxaloacetate | cytosol | 4.2.1.32 | bin25_SPAdes_re-assembly_contigs.fa_assembly.RAST.CDS.520 and bin25_SPAdes_re-assembly_contigs.fa_assembly.RAST.CDS.519 | -
hydrogen-peroxide:hydrogen-peroxide oxidoreductase | 2 H2O + O2 → 2 H2O2 | cytosol | 1.11.1.21, 1.11.1.6 | bin25_SPAdes_re-assembly_contigs.fa_assembly.RAST.CDS.1205_mRNA and bin25_SPAdes_re-assembly_contigs.fa_assembly.RAST.CDS.1205 | -
Glycolate:oxygen 2-oxidoreductase | O2 + Glycolate → H2O2 + Glyoxalate | cytosol | 1.1.3.15 | bin25_SPAdes_re-assembly_contigs.fa_assembly.RAST.CDS.1544 and bin25_SPAdes_re-assembly_contigs.fa_assembly.RAST.CDS.1787 | -
aldehyde dehydrogenase (glyoxylate, NAD) | H2O + NAD + Glyoxalate ⇌ NADH + 2 H+ + Oxalate | cytosol | - | bin25_SPAdes_re-assembly_contigs.fa_assembly.RAST.CDS.542_mRNA and bin25_SPAdes_re-assembly_contigs.fa_assembly.RAST.CDS.542 | -
Formate:NAD+ oxidoreductase | NAD + Formate → NADH + CO2 | cytosol | 1.17.1.9, 1.2.1.2 | bin25_SPAdes_re-assembly_contigs.fa_assembly.RAST.CDS.74 and bin25_SPAdes_re-assembly_contigs.fa_assembly.RAST.CDS.73_mRNA and bin25_SPAdes_re-assembly_contigs.fa_assembly.RAST.CDS.2507 and bin25_SPAdes_re-assembly_contigs.fa_assembly.RAST.CDS.396 and bin25_SPAdes_re-assembly_contigs.fa_assembly.RAST.CDS.77 and bin25_SPAdes_re-assembly_contigs.fa_assembly.RAST.CDS.2505 and bin25_SPAdes_re-assembly_contigs.fa_assembly.RAST.CDS.74_mRNA and bin25_SPAdes_re-assembly_contigs.fa_assembly.RAST.CDS.76 and bin25_SPAdes_re-assembly_contigs.fa_assembly.RAST.CDS.73 and bin25_SPAdes_re-assembly_contigs.fa_assembly.RAST.CDS.395 | -